Pathway: Biosynthesis of secondary metabolites - Ralstonia wenshanensis (part 2 of 3)
KEGG pathway rwe01110
Organism: Ralstonia wenshanensis (Prokaryotes > Bacteria > Betaproteobacteria > Ralstonia)
The steps and any description are KEGG's general ones. This genome's genes are matched to them by orthology.
Only part of this genome's gene assignments is listed here.

## Lysine biosynthesis, DAP aminotransferase pathway, aspartate => lysine (module M00527, partly present)
4) (2S,4S)-4-Hydroxy-2,3,4,5-tetrahydrodipicolinate <=> 2,3,4,5-Tetrahydrodipicolinate. 2,3,4,5-Tetrahydrodipicolinate + NAD+ + H2O <=> (2S,4S)-4-Hydroxy-2,3,4,5-tetrahydrodipicolinate + NADH + H+ (R04198, EC 1.17.1.8). Catalysed by 4-hydroxy-tetrahydrodipicolinate reductase: dapB (KOL96_20505). Alternatively: 2,3,4,5-Tetrahydrodipicolinate + NADP+ + H2O <=> (2S,4S)-4-Hydroxy-2,3,4,5-tetrahydrodipicolinate + NADPH + H+ (R04199, EC 1.17.1.8). Catalysed by 4-hydroxy-tetrahydrodipicolinate reductase: dapB.
5) 2,3,4,5-Tetrahydrodipicolinate <=> LL-2,6-Diaminoheptanedioate. Reaction R07613.
6) LL-2,6-Diaminoheptanedioate <=> meso-2,6-Diaminoheptanedioate (R02735, EC 5.1.1.7). Catalysed by diaminopimelate epimerase: dapF (KOL96_08160).
7) meso-2,6-Diaminoheptanedioate <=> L-Lysine. meso-2,6-Diaminoheptanedioate <=> L-Lysine + CO2 (R00451, EC 4.1.1.20). Catalysed by diaminopimelate decarboxylase: lysA (KOL96_21740).

## Trehalose biosynthesis, D-glucose-1P => trehalose (module M00565, partly present)
1) D-Glucose 1-phosphate <=> ADP-glucose. Reaction R00948.
2) ADP-glucose <=> Amylose. ADP-glucose + Amylose <=> ADP + Amylose (R02421, EC 2.4.1.21). Catalysed by starch synthase: glgA (KOL96_03490).
3) Amylose <=> Starch (R02110, EC 2.4.1.18). Catalysed by 1,4-alpha-glucan branching enzyme: glgB (KOL96_03505).
4) Starch <=> Maltodextrin. Starch + n H2O <=> (n+1) Maltodextrin (R11261, EC 3.2.1.68). Catalysed by isoamylase: glgX (KOL96_03510).
5) Maltodextrin <=> 1-alpha-D-[(1->4)-alpha-D-Glucosyl](n-1)-alpha-D-glucopyranoside (R01824, EC 5.4.99.15). Catalysed by (1->4)-alpha-D-glucan 1-alpha-D-glucosylmutase: treY (KOL96_03525).
6) 1-alpha-D-[(1->4)-alpha-D-Glucosyl](n-1)-alpha-D-glucopyranoside <=> alpha,alpha-Trehalose. 1-alpha-D-[(1->4)-alpha-D-Glucosyl](n-1)-alpha-D-glucopyranoside + H2O <=> alpha,alpha-Trehalose + Maltodextrin (R11256, EC 3.2.1.141). Catalysed by maltooligosyltrehalose trehalohydrolase: treZ (KOL96_03515).

## Ornithine-ammonia cycle (module M00978, partly present)
1) Ammonia <=> L-Glutamine. Reaction R00253.
2) L-Glutamine <=> Carbamoyl phosphate. 2 ATP + L-Glutamine + HCO3- + H2O <=> 2 ADP + Orthophosphate + L-Glutamate + Carbamoyl phosphate (R00575, EC 6.3.5.5). Catalysed by carbamoyl-phosphate synthase large subunit: carB (KOL96_16555); carbamoyl-phosphate synthase small subunit: carA (KOL96_16565).
3) Carbamoyl phosphate <=> L-Citrulline. Carbamoyl phosphate + L-Ornithine <=> Orthophosphate + L-Citrulline (R01398, EC 2.1.3.3). Catalysed by ornithine carbamoyltransferase: argF (KOL96_19870).
4) L-Citrulline <=> N-(L-Arginino)succinate. ATP + L-Citrulline + L-Aspartate <=> AMP + Diphosphate + N-(L-Arginino)succinate (R01954, EC 6.3.4.5). Catalysed by argininosuccinate synthase: argG (KOL96_19865).
5) N-(L-Arginino)succinate <=> L-Arginine. N-(L-Arginino)succinate <=> Fumarate + L-Arginine (R01086, EC 4.3.2.1). Catalysed by argininosuccinate lyase: argH (KOL96_18905).
6) L-Arginine <=> CO2 + Ammonia. Reaction R13308.

## C10-C20 isoprenoid biosynthesis, bacteria (module M00364, partly present)
1) Dimethylallyl diphosphate + Isopentenyl diphosphate <=> Geranyl diphosphate. Dimethylallyl diphosphate + Isopentenyl diphosphate <=> Diphosphate + Geranyl diphosphate (R01658, EC 2.5.1.1). Catalysed by farnesyl diphosphate synthase: KOL96_18365.
2) Geranyl diphosphate + Isopentenyl diphosphate <=> trans,trans-Farnesyl diphosphate. Geranyl diphosphate + Isopentenyl diphosphate <=> Diphosphate + trans,trans-Farnesyl diphosphate (R02003, EC 2.5.1.10). Catalysed by farnesyl diphosphate synthase: KOL96_18365.
3) trans,trans-Farnesyl diphosphate + Isopentenyl diphosphate <=> Geranylgeranyl diphosphate. Reaction R02061.

## Further reactions
  3-Oxo-OPC8-CoA <=> OPC6-CoA. OPC6-CoA + Acetyl-CoA <=> CoA + 3-Oxo-OPC8-CoA (R07891, EC 2.3.1.16). Catalysed by acetyl-CoA acyltransferase: KOL96_09825.
  3-Oxo-OPC6-CoA <=> OPC4-CoA. OPC4-CoA + Acetyl-CoA <=> CoA + 3-Oxo-OPC6-CoA (R07895, EC 2.3.1.16). Catalysed by acetyl-CoA acyltransferase: KOL96_09825.
  3-Oxo-OPC4-CoA <=> (+)-7-Isojasmonic acid CoA. (+)-7-Isojasmonic acid CoA + Acetyl-CoA <=> CoA + 3-Oxo-OPC4-CoA (R07899, EC 2.3.1.16). Catalysed by acetyl-CoA acyltransferase: KOL96_09825.
  Geranylgeranyl diphosphate <=> Prephytoene diphosphate. 2 Geranylgeranyl diphosphate <=> Diphosphate + Prephytoene diphosphate (R02065, EC 2.5.1.32). Catalysed by 15-cis-phytoene synthase: hpnD (KOL96_15685).
  Prephytoene diphosphate <=> 15-cis-Phytoene. Prephytoene diphosphate <=> Diphosphate + 15-cis-Phytoene (R04218, EC 2.5.1.32). Catalysed by 15-cis-phytoene synthase: hpnD.
  Acetyl-CoA <=> Acetoacetyl-CoA. 2 Acetyl-CoA <=> CoA + Acetoacetyl-CoA (R00238, EC 2.3.1.16, 2.3.1.9). Catalysed by acetyl-CoA C-acetyltransferase: KOL96_04920, KOL96_08615, KOL96_10150, KOL96_15360, KOL96_15770, KOL96_15795; acetyl-CoA acyltransferase: KOL96_09825.
  trans-Anhydromevalonate 5-phosphate <=> Isopentenyl phosphate. trans-Anhydromevalonate 5-phosphate <=> Isopentenyl phosphate + CO2 (R12895, EC 4.1.1.126). Catalysed by flavin prenyltransferase: KOL96_03300, KOL96_21370.
  5-Methylphenazine-1-carboxylate <=> Pyocyanine. 5-Methylphenazine-1-carboxylate + NADH + Oxygen <=> Pyocyanine + NAD+ + CO2 + H2O (R11346, EC 1.14.13.218). Catalysed by 5-methylphenazine-1-carboxylate 1-monooxygenase: KOL96_10650.
  2-Phosphoglycolate <=> Glycolate. 2-Phosphoglycolate + H2O <=> Glycolate + Orthophosphate (R01334, EC 3.1.3.18). Catalysed by phosphoglycolate phosphatase: KOL96_12565, KOL96_21230.
  Glycolate + Oxygen <=> Glyoxylate + Hydrogen peroxide (R00475, EC 1.1.3.15). Catalysed by glycolate dehydrogenase FAD-linked subunit: KOL96_20230; glycolate dehydrogenase FAD-binding subunit: glcE (KOL96_20240); glycolate dehydrogenase iron-sulfur subunit: glcF (KOL96_20245).
  Glyoxylate + L-Glutamate <=> 2-Oxoglutarate + Glycine. Glycine + 2-Oxoglutarate <=> Glyoxylate + L-Glutamate (R00372, EC 2.6.1.-). Catalysed by 2-aminoadipate transaminase: KOL96_12275.
  Glycine <=> L-Serine. 5,10-Methylenetetrahydrofolate + Glycine + H2O <=> Tetrahydrofolate + L-Serine (R00945, EC 2.1.2.1). Catalysed by glycine hydroxymethyltransferase: KOL96_11440.
  Hydroxypyruvate <=> D-Glycerate. D-Glycerate + NAD+ <=> Hydroxypyruvate + NADH + H+ (R01388, EC 1.1.1.81). Catalysed by glyoxylate/hydroxypyruvate/2-ketogluconate reductase: KOL96_11515, KOL96_12525; glyoxylate/hydroxypyruvate reductase: KOL96_06445, KOL96_08560.
  Hydroxypyruvate <=> D-Glycerate. D-Glycerate + NADP+ <=> Hydroxypyruvate + NADPH + H+ (R01392, EC 1.1.1.79, 1.1.1.81). Catalysed by glyoxylate/hydroxypyruvate/2-ketogluconate reductase: KOL96_11515, KOL96_12525; glyoxylate/hydroxypyruvate reductase: KOL96_06445, KOL96_08560.
  Glycine <=> Ammonia. Glycine + Tetrahydrofolate + NAD+ <=> 5,10-Methylenetetrahydrofolate + Ammonia + CO2 + NADH + H+ (R01221, EC 1.4.1.27). Catalysed by glycine cleavage system P protein (glycine dehydrogenase): gcvP (KOL96_23015); dihydrolipoyl dehydrogenase: lpdA (KOL96_13560), lpdA (KOL96_15955); glycine cleavage system T protein (aminomethyltransferase): gcvT (KOL96_23005); glycine cleavage system H protein: gcvH (KOL96_23010).
  Demethylmenaquinol <=> Menaquinol. Demethylmenaquinol + S-Adenosyl-L-methionine <=> Menaquinol + S-Adenosyl-L-homocysteine (R09736, EC 2.1.1.163). Catalysed by demethylmenaquinone methyltransferase / 2-methoxy-6-polyprenyl-1,4-benzoquinol methylase: ubiE.
  D-Mannose 6-phosphate <=> D-Mannose 1-phosphate (R01818, EC 5.4.2.8). Catalysed by phosphomannomutase / phosphoglucomutase: KOL96_11240.
  Uroporphyrinogen III <=> Precorrin 2. 2 S-Adenosyl-L-methionine + Uroporphyrinogen III <=> 2 S-Adenosyl-L-homocysteine + Precorrin 2 (R03194, EC 2.1.1.107). Catalysed by uroporphyrin-III C-methyltransferase: cobA (KOL96_19190); uroporphyrinogen III methyltransferase / synthase: hemDX.
  Anthranilate <=> Anthraniloyl-CoA. ATP + Anthranilate + CoA <=> AMP + Diphosphate + Anthraniloyl-CoA (R00982, EC 6.2.1.32). Catalysed by 2-aminobenzoate-CoA ligase: KOL96_04390.
  Anthraniloyl-CoA <=> 2-Methylquinolin-4-ol. Anthraniloyl-CoA + 2 Malonyl-CoA <=> 2-Methylquinolin-4-ol + 3 CO2 + 3 CoA (R12049, EC 2.3.1.-). Catalysed by acyl carrier protein: acpP (KOL96_12625).
  Indoleglycerol phosphate <=> Indole. Indoleglycerol phosphate <=> Indole + D-Glyceraldehyde 3-phosphate (R02340, EC 4.2.1.20). Catalysed by tryptophan synthase alpha chain: trpA; tryptophan synthase beta chain: trpB.
  L-Methionine <=> S-Adenosyl-L-methionine. Orthophosphate + Diphosphate + S-Adenosyl-L-methionine <=> ATP + L-Methionine + H2O (R00177, EC 2.5.1.6). Catalysed by S-adenosylmethionine synthetase: metK (KOL96_08145).
  L-Serine <=> O-Acetyl-L-serine. L-Serine + Acetyl-CoA <=> O-Acetyl-L-serine + CoA (R00586, EC 2.3.1.30). Catalysed by serine O-acetyltransferase: cysE (KOL96_13065).
  Prephenate <=> L-Arogenate. Oxaloacetate + L-Arogenate <=> L-Aspartate + Prephenate (R01731, EC 2.6.1.57). Catalysed by aromatic-amino-acid transaminase: KOL96_12405.
  L-Arogenate <=> L-Phenylalanine. L-Arogenate <=> L-Phenylalanine + H2O + CO2 (R00691, EC 4.2.1.51, 4.2.1.91). Catalysed by cyclohexadienyl dehydratase: KOL96_19610; chorismate mutase / prephenate dehydratase: pheA.
  3-Dehydroshikimate <=> 3,4-Dihydroxybenzoate. 3-Dehydroshikimate <=> 3,4-Dihydroxybenzoate + H2O (R01627, EC 4.2.1.118). Catalysed by 3-dehydroshikimate dehydratase: KOL96_01110.
  L-Glutamate + L-Cysteine => gamma-L-Glutamyl-L-cysteine. ATP + L-Glutamate + L-Cysteine <=> ADP + Orthophosphate + gamma-L-Glutamyl-L-cysteine (R00894, EC 6.3.2.2). Catalysed by glutamate---cysteine ligase: gshA (KOL96_09165).
  L-Histidine => Hercynine. L-Histidine + 3 S-Adenosyl-L-methionine + H+ <=> Hercynine + 3 S-Adenosyl-L-homocysteine (R01169, EC 2.1.1.44). Catalysed by L-histidine Nalpha-methyltransferase: egtD (KOL96_12150).
  trans,trans-Farnesyl diphosphate <=> di-trans,poly-cis-Undecaprenyl diphosphate. trans,trans-Farnesyl diphosphate + 8 Isopentenyl diphosphate <=> di-trans,poly-cis-Undecaprenyl diphosphate + 8 Diphosphate (R06447, EC 2.5.1.31). Catalysed by undecaprenyl diphosphate synthase: uppS (KOL96_14595).
  trans,trans-Farnesyl diphosphate <=> all-trans-Octaprenyl diphosphate. trans,trans-Farnesyl diphosphate + 5 Isopentenyl diphosphate <=> all-trans-Octaprenyl diphosphate + 5 Diphosphate (R09248, EC 2.5.1.90). Catalysed by octaprenyl-diphosphate synthase: ispB (KOL96_20930).
  S-Farnesyl protein <=> Protein C-terminal S-farnesyl-L-cysteine. S-Farnesyl protein + H2O <=> Protein C-terminal S-farnesyl-L-cysteine + Peptide (R09845, EC 3.4.24.84). Catalysed by STE24 endopeptidase: KOL96_12105.
  Acyl-carrier protein + Malonyl-CoA <=> Malonyl-[acyl-carrier protein]. Malonyl-CoA + Acyl-carrier protein <=> CoA + Malonyl-[acyl-carrier protein] (R01626, EC 2.3.1.39). Catalysed by [acyl-carrier-protein] S-malonyltransferase: fabD (KOL96_12615).
  Acetyl-CoA <=> Malonyl-CoA. ATP + Acetyl-CoA + HCO3- <=> ADP + Orthophosphate + Malonyl-CoA (R00742, EC 6.4.1.2). Catalysed by acetyl-CoA carboxylase, biotin carboxylase subunit: accC (KOL96_20745); acetyl-CoA carboxylase carboxyl transferase subunit alpha: KOL96_13100; acetyl-CoA carboxylase carboxyl transferase subunit beta: accD (KOL96_16945); acetyl-CoA carboxylase biotin carboxyl carrier protein: KOL96_20740.
  Acetaldehyde <=> Acetate. Acetaldehyde + NAD+ + H2O <=> Acetate + NADH + H+ (R00710, EC 1.2.1.3). Catalysed by aldehyde dehydrogenase (NAD+): KOL96_00845, KOL96_06455, KOL96_14965, KOL96_18845.
  Acetate <=> Acetyl-CoA. ATP + Acetate + CoA <=> AMP + Diphosphate + Acetyl-CoA (R00235, EC 6.2.1.1). Catalysed by acetyl-CoA synthetase: acsA (KOL96_00950), KOL96_02220, KOL96_03250, acs (KOL96_16775).
  Propanoyl-CoA + Acetyl-CoA <=> 2-Methylacetoacetyl-CoA. Propanoyl-CoA + Acetyl-CoA <=> CoA + 2-Methylacetoacetyl-CoA (R00927, EC 2.3.1.16). Catalysed by acetyl-CoA acyltransferase: KOL96_09825.
  Acetaldehyde <=> Acetate. Acetaldehyde + NADP+ + H2O <=> Acetate + NADPH + H+ (R00711, EC 1.2.1.-). Catalysed by aldehyde dehydrogenase: KOL96_18725.
  Malonyl-CoA <=> Dodecanoyl-[acyl-carrier protein]. Malonyl-CoA + Acetyl-CoA <=> Dodecanoyl-[acyl-carrier protein] (R11671). Catalysed by 3-oxoacyl-[acyl-carrier protein] reductase: KOL96_05630, KOL96_05930, KOL96_10160, fabG (KOL96_12620), KOL96_18115, KOL96_18850; enoyl-[acyl-carrier protein] reductase I: fabI (KOL96_13120); [acyl-carrier-protein] S-malonyltransferase: fabD.
  4-Hydroxybenzoyl-CoA <=> 4-Hydroxybenzoate. 4-Hydroxybenzoyl-CoA + H2O <=> 4-Hydroxybenzoate + CoA (R01301, EC 3.1.2.23). Catalysed by 4-hydroxybenzoyl-CoA thioesterase: KOL96_04385.
  L-Aspartate <=> Oxaloacetate. L-Aspartate + 2-Oxoglutarate <=> Oxaloacetate + L-Glutamate (R00355, EC 2.6.1.1). Catalysed by aspartate aminotransferase: KOL96_11320.
  Pyruvate <=> Phosphoenolpyruvate. ATP + Pyruvate + H2O <=> AMP + Phosphoenolpyruvate + Orthophosphate (R00199, EC 2.7.9.2). Catalysed by pyruvate, water dikinase: ppsA (KOL96_00930), ppsA (KOL96_14675).
  Pyruvate <=> Phosphoenolpyruvate. ATP + Pyruvate <=> ADP + Phosphoenolpyruvate (R00200, EC 2.7.1.40). Catalysed by pyruvate kinase: pyk (KOL96_10535), pyk (KOL96_22985).
  Pyruvate <=> Acetyl-CoA. Pyruvate + CoA + NAD+ <=> Acetyl-CoA + CO2 + NADH + H+ (R00209, EC 1.2.1.104). Catalysed by pyruvate dehydrogenase E1 component subunit alpha: pdhA (KOL96_00955); pyruvate dehydrogenase E1 component subunit beta: KOL96_00960; pyruvate dehydrogenase E1 component: aceE (KOL96_15970), mdeB (KOL96_16405); dihydrolipoyl dehydrogenase: lpdA; pyruvate dehydrogenase E2 component (dihydrolipoyllysine-residue acetyltransferase): aceF (KOL96_15965).
  Oxaloacetate <=> Phosphoenolpyruvate. GTP + Oxaloacetate <=> GDP + Phosphoenolpyruvate + CO2 (R00431, EC 4.1.1.32). Catalysed by phosphoenolpyruvate carboxykinase (GTP): KOL96_24420.
  Oxaloacetate <=> Phosphoenolpyruvate. ITP + Oxaloacetate <=> IDP + Phosphoenolpyruvate + CO2 (R00726, EC 4.1.1.32). Catalysed by phosphoenolpyruvate carboxykinase (GTP): KOL96_24420.
  4-Coumarate <=> 4-Hydroxystyrene. 4-Coumarate <=> 4-Hydroxystyrene + CO2 (R02952, EC 4.1.1.102). Catalysed by flavin prenyltransferase: KOL96_03300, KOL96_21370.
  Feruloyl-CoA <=> 4-Hydroxy-3-methoxyphenyl-beta-hydroxypropanoyl-CoA. Feruloyl-CoA + H2O <=> 4-Hydroxy-3-methoxyphenyl-beta-hydroxypropanoyl-CoA (R05772, EC 4.1.2.61). Catalysed by feruloyl-CoA hydratase/lyase: KOL96_05160.
  4-Hydroxy-3-methoxyphenyl-beta-hydroxypropanoyl-CoA <=> 4-Hydroxy-3-methoxy-benzaldehyde. 4-Hydroxy-3-methoxyphenyl-beta-hydroxypropanoyl-CoA <=> 4-Hydroxy-3-methoxy-benzaldehyde + Acetyl-CoA (R05773, EC 4.1.2.61). Catalysed by feruloyl-CoA hydratase/lyase: KOL96_05160.
  Sinapyl alcohol <=> Syringyl lignin (R03919, EC 1.11.1.21). Catalysed by catalase-peroxidase: katG (KOL96_20335).
  L-Tyrosine <=> 3-(4-Hydroxyphenyl)pyruvate. L-Tyrosine + 2-Oxoglutarate <=> 3-(4-Hydroxyphenyl)pyruvate + L-Glutamate (R00734, EC 2.6.1.1, 2.6.1.57, 2.6.1.9). Catalysed by aspartate aminotransferase: KOL96_11320; histidinol-phosphate aminotransferase: KOL96_11920, KOL96_21595, KOL96_22340; aromatic-amino-acid transaminase: KOL96_12405.
  Coniferyl alcohol <=> Guaiacyl lignin (R02596, EC 1.11.1.21). Catalysed by catalase-peroxidase: katG.
  4-Coumaryl alcohol <=> p-Hydroxyphenyl lignin (R04007, EC 1.11.1.21). Catalysed by catalase-peroxidase: katG.
  Dimethylallyl diphosphate <=> tRNA containing 6-isopentenyladenosine. Dimethylallyl diphosphate + tRNA adenine <=> Diphosphate + tRNA containing 6-isopentenyladenosine (R01122, EC 2.5.1.75). Catalysed by tRNA dimethylallyltransferase: miaA (KOL96_19905).
  Dimethylallyl diphosphate <=> 1-Hydroxy-2-methyl-2-butenyl 4-diphosphate. Dimethylallyl diphosphate + 2 Oxidized ferredoxin + H2O <=> 1-Hydroxy-2-methyl-2-butenyl 4-diphosphate + 2 Reduced ferredoxin + 2 H+ (R08210, EC 1.17.7.4). Catalysed by 4-hydroxy-3-methylbut-2-en-1-yl diphosphate reductase: ispH.
  Menaquinone <=> Menaquinol. Menaquinone + H+ + NADH <=> Menaquinol + NAD+ (R02964, EC 1.6.5.2). Catalysed by NAD(P)H dehydrogenase (quinone): KOL96_03645; NAD(P)H dehydrogenase (quinone): KOL96_04460, wrbA (KOL96_16220), KOL96_18250.
  Phenazine-1-carboxylate <=> 1-Hydroxyphenazine. Phenazine-1-carboxylate + NADH + Oxygen + H+ <=> 1-Hydroxyphenazine + NAD+ + CO2 + H2O (R11578, EC 1.14.13.218). Catalysed by 5-methylphenazine-1-carboxylate 1-monooxygenase: KOL96_10650.
  Phylloquinol <=> Phylloquinone. Phylloquinone + NADH + H+ <=> Phylloquinol + NAD+ (R03816, EC 1.6.5.2). Catalysed by NAD(P)H dehydrogenase (quinone): KOL96_03645; NAD(P)H dehydrogenase (quinone): KOL96_04460, wrbA, KOL96_18250.
  L-Valine <=> 3-Methyl-2-oxobutanoic acid. L-Valine + Pyruvate <=> 3-Methyl-2-oxobutanoic acid + L-Alanine (R01215, EC 2.6.1.66). Catalysed by alanine-synthesizing transaminase: KOL96_14175.
  2-Oxoglutarate <=> Succinyl-CoA. 2-Oxoglutarate + CoA + NAD+ <=> Succinyl-CoA + CO2 + NADH + H+ (R08549, EC 1.2.1.105). Catalysed by 2-oxoglutarate dehydrogenase E1 component: KOL96_13550; dihydrolipoyl dehydrogenase: lpdA; 2-oxoglutarate dehydrogenase E2 component (dihydrolipoamide succinyltransferase): odhB (KOL96_13555).
  L-Glutamate <=> 2-Oxoglutarate. 2 L-Glutamate + NADP+ <=> L-Glutamine + 2-Oxoglutarate + NADPH + H+ (R00114, EC 1.4.1.13). Catalysed by glutamate synthase (NADPH) large chain: KOL96_21670; glutamate synthase (NADPH) small chain: KOL96_21665.
  L-Glutamate <=> L-Glutamyl 5-phosphate. ATP + L-Glutamate <=> ADP + L-Glutamyl 5-phosphate (R00239, EC 2.7.2.11). Catalysed by glutamate 5-kinase: KOL96_20910.
  L-Glutamate <=> N-Acetyl-L-glutamate. Acetyl-CoA + L-Glutamate <=> CoA + N-Acetyl-L-glutamate (R00259, EC 2.3.1.1). Catalysed by glutamate N-acetyltransferase / amino-acid N-acetyltransferase: argJ (KOL96_20985); amino-acid N-acetyltransferase: argA (KOL96_13455).
  N-Acetyl-L-glutamate <=> N-Acetyl-L-glutamate 5-phosphate. ATP + N-Acetyl-L-glutamate <=> ADP + N-Acetyl-L-glutamate 5-phosphate (R02649, EC 2.7.2.8). Catalysed by acetylglutamate kinase: argB (KOL96_24315).
  Uroporphyrinogen I <=> Coproporphyrinogen I. Uroporphyrinogen I <=> Coproporphyrinogen I + 4 CO2 (R04972, EC 4.1.1.37). Catalysed by uroporphyrinogen decarboxylase: hemE.
  Heme <=> Heme O. Heme + H2O + trans,trans-Farnesyl diphosphate <=> Heme O + Diphosphate (R07411, EC 2.5.1.141). Catalysed by heme o synthase: KOL96_09300.
  Heme O <=> Heme A. Heme O + H2O + 2 Acceptor <=> Heme A + 2 Reduced acceptor (R07412, EC 1.17.99.9). Catalysed by heme a synthase: KOL96_09295.
  3-Phospho-D-glycerate <=> 3-Phospho-D-glyceroyl phosphate. ATP + 3-Phospho-D-glycerate <=> ADP + 3-Phospho-D-glyceroyl phosphate (R01512, EC 2.7.2.3). Catalysed by phosphoglycerate kinase: KOL96_10530.
  3-Phospho-D-glycerate <=> 3-Phosphonooxypyruvate. 3-Phospho-D-glycerate + NAD+ <=> 3-Phosphonooxypyruvate + NADH + H+ (R01513, EC 1.1.1.95). Catalysed by D-3-phosphoglycerate dehydrogenase / 2-oxoglutarate reductase: KOL96_03195, KOL96_24425.
  L-Serine <=> Pyruvate. L-Serine <=> Pyruvate + Ammonia (R00220, EC 4.3.1.17, 4.3.1.19). Catalysed by L-serine dehydratase: KOL96_23025; threonine dehydratase: ilvA (KOL96_09700), KOL96_12140.
  L-Serine <=> O-Phospho-L-serine. O-Phospho-L-serine + H2O <=> L-Serine + Orthophosphate (R00582, EC 3.1.3.3). Catalysed by phosphoserine phosphatase: serB (KOL96_15750).
  O-Phospho-L-serine <=> 3-Phosphonooxypyruvate. O-Phospho-L-serine + 2-Oxoglutarate <=> 3-Phosphonooxypyruvate + L-Glutamate (R04173, EC 2.6.1.52). Catalysed by phosphoserine aminotransferase: serC (KOL96_11910).
  L-Cystathionine <=> L-Homocysteine. L-Cystathionine + H2O <=> L-Homocysteine + Ammonia + Pyruvate (R01286, EC 4.4.1.13). Catalysed by cysteine-S-conjugate beta-lyase: KOL96_01150, KOL96_15760.
  L-Homocysteine <=> L-Methionine. 5-Methyltetrahydrofolate + L-Homocysteine <=> Tetrahydrofolate + L-Methionine (R00946, EC 2.1.1.13). Catalysed by 5-methyltetrahydrofolate--homocysteine methyltransferase: metH (KOL96_08720), KOL96_08730.
  2-(2'-Methylthio)ethylmalic acid <=> 3-(2'-Methylthio)ethylmalic acid (R08620, EC 4.2.1.170). Catalysed by 3-isopropylmalate/(R)-2-methylmalate dehydratase large subunit: leuC.
  2-Oxo-5-methylthiopentanoic acid <=> Homomethionine. 2-Oxo-5-methylthiopentanoic acid + L-Amino acid <=> Homomethionine + 2-Oxo acid (R08622, EC 2.6.1.-). Catalysed by branched-chain amino acid aminotransferase: KOL96_02440.
  L-Homocysteine <=> L-Methionine. 5-Methyltetrahydropteroyltri-L-glutamate + L-Homocysteine <=> Tetrahydropteroyltri-L-glutamate + L-Methionine (R04405, EC 2.1.1.14). Catalysed by 5-methyltetrahydropteroyltriglutamate--homocysteine methyltransferase: metE (KOL96_07350), KOL96_10900.
  D-Glycerate <=> 2-Phospho-D-glycerate. D-Glycerate + ATP <=> 2-Phospho-D-glycerate + ADP (R08572, EC 2.7.1.165). Catalysed by glycerate 2-kinase: KOL96_09885, KOL96_22980.
  2-Phospho-D-glycerate <=> Phosphoenolpyruvate. 2-Phospho-D-glycerate <=> Phosphoenolpyruvate + H2O (R00658, EC 4.2.1.11). Catalysed by enolase 1/2/3: eno (KOL96_12910).
  2-Phospho-D-glycerate <=> 3-Phospho-D-glycerate (R01518, EC 5.4.2.11). Catalysed by 2,3-bisphosphoglycerate-dependent phosphoglycerate mutase: gpmA (KOL96_09210); 2,3-bisphosphoglycerate-dependent phosphoglycerate mutase: KOL96_09950.
  Ammonia <=> L-Glutamine. L-Glutamine + H2O <=> L-Glutamate + Ammonia (R00256, EC 3.5.1.2, 6.3.5.5). Catalysed by glutaminase: KOL96_01555; carbamoyl-phosphate synthase large subunit: carB; carbamoyl-phosphate synthase small subunit: carA.
  L-Proline <=> (S)-1-Pyrroline-5-carboxylate. L-Proline + NAD+ <=> (S)-1-Pyrroline-5-carboxylate + NADH + H+ (R01248, EC 1.5.1.2). Catalysed by pyrroline-5-carboxylate reductase: KOL96_20325.
  L-Proline <=> (S)-1-Pyrroline-5-carboxylate. L-Proline + NADP+ <=> (S)-1-Pyrroline-5-carboxylate + NADPH + H+ (R01251, EC 1.5.1.2). Catalysed by pyrroline-5-carboxylate reductase: KOL96_20325.
  L-Proline <=> (S)-1-Pyrroline-5-carboxylate. L-Proline + Quinone <=> (S)-1-Pyrroline-5-carboxylate + Hydroquinone (R01253, EC 1.5.5.2). Catalysed by RHH-type transcriptional regulator, proline utilization regulon repressor / proline dehydrogenase / delta 1-pyrroline-5-carboxylate dehydrogenase: putA (KOL96_23055).
  ATP + Glycerol <=> ADP + sn-Glycerol 3-phosphate (R00847, EC 2.7.1.30). Catalysed by glycerol kinase: glpK (KOL96_00750), glpK (KOL96_22155).
  Links D-Glyceraldehyde and D-Glycerate. D-Glyceraldehyde + NAD+ + H2O <=> D-Glycerate + NADH + H+ (R01752, EC 1.2.1.3). Catalysed by aldehyde dehydrogenase (NAD+): KOL96_00845, KOL96_06455, KOL96_14965, KOL96_18845.
  Links Triacylglycerol and 1,2-Diacyl-sn-glycerol. Triacylglycerol + H2O <=> 1,2-Diacyl-sn-glycerol + Fatty acid (R02250, EC 3.1.1.3). Catalysed by triacylglycerol lipase: KOL96_11745.
  CDP-diacylglycerol <=> Phosphatidylserine. CDP-diacylglycerol + L-Serine <=> CMP + Phosphatidylserine (R01800, EC 2.7.8.8). Catalysed by CDP-diacylglycerol---serine O-phosphatidyltransferase: pssA (KOL96_17410).
  Phosphatidylserine <=> Phosphatidylethanolamine. Phosphatidylserine <=> Phosphatidylethanolamine + CO2 (R02055, EC 4.1.1.65). Catalysed by phosphatidylserine decarboxylase: KOL96_05545, KOL96_17415.
  Phosphatidate <=> CDP-diacylglycerol. CTP + Phosphatidate <=> Diphosphate + CDP-diacylglycerol (R01799, EC 2.7.7.41). Catalysed by phosphatidate cytidylyltransferase: KOL96_14600.
  Phosphatidate <=> 1-Acyl-sn-glycerol 3-phosphate. Phosphatidate + CoA <=> 1-Acyl-sn-glycerol 3-phosphate + Acyl-CoA (R02241, EC 2.3.1.51). Catalysed by 1-acyl-sn-glycerol-3-phosphate acyltransferase: KOL96_10070, KOL96_11155.
  Phosphatidylcholine <=> 1,2-Diacyl-sn-glycerol. Phosphatidylcholine + H2O <=> 1,2-Diacyl-sn-glycerol + Choline phosphate (R01312, EC 3.1.4.3). Catalysed by phospholipase C: KOL96_05610, KOL96_06745, KOL96_08860, KOL96_20840.
  1,2-Diacyl-sn-glycerol <=> Phosphatidate. ATP + 1,2-Diacyl-sn-glycerol <=> ADP + Phosphatidate (R02240, EC 2.7.1.107). Catalysed by diacylglycerol kinase (ATP): KOL96_17470.
  Phosphatidylcholine <=> (9Z,12Z,15Z)-Octadecatrienoic acid. Phosphatidylcholine + H2O <=> 2-Acyl-sn-glycero-3-phosphocholine + (9Z,12Z,15Z)-Octadecatrienoic acid (R07860, EC 3.1.1.32). Catalysed by cGAMP-activated phospholipase: KOL96_06935.
